One subsystem of KBase model GCF_000763535.1, a genome-scale metabolic model of Vibrio coralliilyticus: 10 reactions.
The model file names no subsystems; reactions are grouped by the subsystem or pathway that their identifiers have in BiGG, VMH, KEGG or MetaCyc, so a group may be only a fragment of its pathway.

1. LPS heptose kinase I (LPS core synthesis)
   ATP + heptosyl-heptosyl-kdo2-lipidA => ADP + 4 H+ + phospho-heptosyl-heptosyl-kdo2-lipidA  (cytosol)

2. heptosyltransferase III (LPS core synthesis)
   ADP-L-glycero-D-manno-heptose + phospho-heptosyl-heptosyl-kdo2-lipidA => ADP + heptosyl-phospho-heptosyl-heptosyl-kdo2-lipidA  (cytosol)

3. LPS heptose kinase II (LPS core synthesis)
   ATP + heptosyl-phospho-heptosyl-heptosyl-kdo2-lipidA => ADP + H+ + phospho-heptosyl-phospho-heptosyl-heptosyl-kdo2-lipidA  (cytosol)

4. 3-deoxy-D-manno-octulosonic acid transferase III (LPS core biosynthesis)
   CMP-KDO + phospho-heptosyl-phospho-heptosyl-heptosyl-kdo2-lipidA => CMP + H+ + kdo-phospho-heptosyl-phospho-heptosyl-heptosyl-kdo2-lipidA  (cytosol)

5. rhamnosyltransferase I (LPS core biosynthesis)
   4 H+ + dTDP-rhamnose + kdo-phospho-heptosyl-phospho-heptosyl-heptosyl-kdo2-lipidA => dTDP + inner core oligosaccharide lipid A  (cytosol)

6. glucosyltransferase I (LPS core synthesis)
   UDP-glucose + inner core oligosaccharide lipid A => UDP + 4 H+ + glucosyl-inner core oligosaccharide lipid A  (cytosol)

7. galactosyltransferase I (LPS core synthesis)
   UDP-glucose + glucosyl-inner core oligosaccharide lipid A => UDP + galactosyl-glucosyl-inner core oligosaccharide lipid A  (cytosol)

8. glucosyltransferase II (LPS core synthesis)
   UDP-glucose + galactosyl-glucosyl-inner core oligosaccharide lipid A => UDP + glucosyl-galactosyl-glucosyl-inner core oligosaccharide lipid A  (cytosol)

9. glucosyltransferase III (LPS core synthesis)
   UDP-glucose + glucosyl-galactosyl-glucosyl-inner core oligosaccharide lipid A => UDP + glucosyl-glucosyl-galactosyl-glucosyl-inner core oligosaccharide lipid A  (cytosol)

10. heptosyltransferase IV (LPS core synthesis)
   ADP-L-glycero-D-manno-heptose + glucosyl-glucosyl-galactosyl-glucosyl-inner core oligosaccharide lipid A => ADP + core oligosaccharide lipid A  (cytosol)

Subsystem: Lipopolysaccharide Biosynthesis / Recycling